UDP-N-acetyl-D-glucosamine biosynthesis I in an organism or community that the file does not name
Subsystem of 370_genome (pavan-kumar-s/community_modelling), a genome-scale metabolic model of an organism or community that the file does not name. It holds 9 reactions and 4 genes.

1. D-glucose-6-phosphate aldose-ketose-isomerase, EC 5.3.1.9
   D-glucose-6-phosphate ⇌ D-fructose-6-phosphate  (cytosol)
   Genes: NODE_3_41429_39759
   KEGG R00771; MetaNetX MNXR106678

2. L-glutamine:D-fructose-6-phosphate isomerase (deaminating), EC 2.6.1.16, 5.3.1.19
   L-Glutamine + D-fructose-6-phosphate ⇌ L-Glutamate + D-Glucosamine phosphate  (cytosol)
   Genes: NODE_1_113718_115607
   KEGG R00768; MetaNetX MNXR106675

3. L-glutamine:D-fructose-6-phosphate isomerase (deaminating), EC 2.6.1.16, 5.3.1.19
   L-Glutamine + 6-O-phosphonato-beta-D-fructofuranose ⇌ L-Glutamate + D-Glucosamine phosphate  (cytosol)
   Genes: NODE_1_113718_115607

4. D-Glucosamine 1-phosphate 1,6-phosphomutase, EC 5.4.2.10
   D-Glucosamine1-phosphate ⇌ D-Glucosamine phosphate  (cytosol)
   Genes: NODE_1_100105_101487
   KEGG R02060; MetaNetX MNXR102526

5. beta-D-Glucose 6-phosphate ketol-isomerase, EC 5.3.1.9
   beta-D-Glucose 6-phosphate ⇌ D-fructose-6-phosphate  (cytosol)
   Genes: NODE_3_41429_39759

6. alpha-D-Glucose 6-phosphate ketol-isomerase, EC 5.3.1.9
   D-glucose-6-phosphate ⇌ beta-D-Glucose 6-phosphate  (cytosol)
   Genes: NODE_3_41429_39759

7. Acetyl-CoA:D-glucosamine-1-phosphate N-acetyltransferase, EC 2.3.1.157
   Acetyl-CoA + D-Glucosamine1-phosphate → H+ + CoA + N-Acetyl-D-glucosamine1-phosphate  (cytosol)
   Genes: NODE_1_383261_381882

8. UTP:N-acetyl-alpha-D-glucosamine-1-phosphate uridylyltransferase, EC 2.7.7.23
   UTP + N-Acetyl-D-glucosamine1-phosphate ⇌ PPi + UDP-N-acetylglucosamine  (cytosol)
   Genes: NODE_1_383261_381882

9. alpha-D-Glucose 6-phosphate ketol-isomerase, EC 5.3.1.9
   6-O-phosphonato-alpha-D-glucopyranose ⇌ 6-O-phosphonato-beta-D-fructofuranose  (cytosol)
   Genes: NODE_3_41429_39759

Genes: NODE_1_383261_381882, NODE_1_113718_115607, NODE_3_41429_39759, NODE_1_100105_101487